Phosphonate and phosphinate metabolism in Staphylococcus aureus subsp. aureus HO 5096 0412
Subsystem of Path2Models BMID000000142449, a genome-scale metabolic model of Staphylococcus aureus subsp. aureus HO 5096 0412. It holds 1 reaction and 1 gene.
The model assigns no subsystems; reactions are grouped by the KEGG pathway of their KEGG reaction, so a group may be only a fragment of its pathway. Arrows are two-way because the pipeline did not curate directions.

1. acetyl-CoA:demethylphosphinothricin N-acetyltransferase, EC 2.3.1.-
   H(+) + CoA + N-acetyl demethylphosphinothricin <-> acetyl-CoA(4-) + demethyl-phosphinothricin  (intracellular)
   Genes: SAEMRSA15_24280